Anaplerotic Reactions in Streptomyces coelicolor A3(2)
Subsystem of scoGEM, a genome-scale metabolic model of Streptomyces coelicolor A3(2). It holds 7 reactions and 8 genes.
The model file names no subsystems; reactions are grouped by the subsystem or pathway that their identifiers have in BiGG, VMH, KEGG or MetaCyc, so a group may be only a fragment of its pathway.

- Isocitrate <=> Glyoxylate + Succinate in the cytoplasm. Isocitrate lyase (EC 4.1.3.1), encoded by SCO0982.
- Acetyl-CoA + Glyoxylate + H2O => CoA + H+ + L-Malate in the cytoplasm. malate synthase (EC 2.3.3.9), encoded by SCO0983 or SCO6243.
- L-Malate + NAD+ => CO2 + NADH + Pyruvate in the cytoplasm. malic enzyme (NAD) (EC 1.1.1.38), encoded by SCE59.10c or 2SC7G11.23.
- L-Malate + NADP+ => CO2 + NADPH + Pyruvate in the cytoplasm. malic enzyme (NADP) (EC 1.1.1.40), encoded by 2SC7G11.23.
- H2O + Diphosphate => H+ + 2 Phosphate in the cytoplasm. inorganic diphosphatase (EC 3.6.1.1), encoded by SCO3409 or hppA.
- CO2 + H2O + Phosphoenolpyruvate => H+ + Oxaloacetate + Phosphate in the cytoplasm. phosphoenolpyruvate carboxylase (EC 4.1.1.31), encoded by SCO3127.
- ATP + Oxaloacetate <=> ADP + CO2 + Phosphoenolpyruvate in the cytoplasm. Phosphoenolpyruvate carboxykinase (ATP) (EC 4.1.1.49), no gene assigned.

Genes: SCO0982, SCO0983, SCO6243, SCE59.10c, 2SC7G11.23, SCO3409, hppA, SCO3127